One subsystem of SRR22360828_bin.6 (ParkinsonLab/Chicken_microbiome), a genome-scale metabolic model of an organism or community that the file does not name: 14 reactions and 1 gene.

reaction | equation | compartment | EC | gene rule | PMID
CDPdiacylglycerol:sn-glycerol-3-phosphate 3-phosphatidyltransferase | Glycerol-3-phosphate + CDP-diacylglycerol ⇌ CMP + Phosphatidylglycerophosphate | cytosol | 2.7.8.5 | k141_80735_1029_1613 | -
Phosphatidylglycerol synthase (n-C12:0) | Glycerol-3-phosphate + CDP-1,2-didodecanoylglycerol → CMP + Phosphatidylglycerophosphate didodecanoyl | cytosol | 2.7.8.5 | k141_80735_1029_1613 | -
Phosphatidylglycerol synthase (n-C14:0) | Glycerol-3-phosphate + CDP-1,2-ditetradecanoylglycerol → CMP + Phosphatidylglycerophosphate ditetradecanoyl | cytosol | 2.7.8.5 | k141_80735_1029_1613 | -
Phosphatidylglycerol synthase (n-C14:1) | Glycerol-3-phosphate + CDP-1,2-ditetradec-7-enoylglycerol → CMP + Phosphatidylglycerophosphate ditetradec-7-enoyl | cytosol | 2.7.8.5 | k141_80735_1029_1613 | -
Phosphatidylglycerol synthase (n-C16:0) | Glycerol-3-phosphate + CDP-1,2-dihexadecanoylglycerol → CMP + Phosphatidylglycerophosphate dihexadecanoyl | cytosol | 2.7.8.5 | k141_80735_1029_1613 | -
Phosphatidylglycerol synthase (n-C16:1) | Glycerol-3-phosphate + CDP-1,2-dihexadec-9-enoylglycerol → CMP + Phosphatidylglycerophosphate dihexadec-9-enoyl | cytosol | 2.7.8.5 | k141_80735_1029_1613 | -
Phosphatidylglycerol synthase (n-C18:0) | Glycerol-3-phosphate + CDP-1,2-dioctadecanoylglycerol → CMP + Phosphatidylglycerophosphate dioctadecanoyl | cytosol | 2.7.8.5 | k141_80735_1029_1613 | -
Phosphatidylglycerol synthase (n-C18:1) | Glycerol-3-phosphate + CDP-1,2-dioctadec-11-enoylglycerol → CMP + Phosphatidylglycerophosphate dioctadec-11-enoyl | cytosol | 2.7.8.5 | k141_80735_1029_1613 | -
isoheptadecanoyl-CDPdiacylglycerol:sn-glycerol-3-phosphate 3-phosphatidyltransferase | Glycerol-3-phosphate + CDP-1,2-diisoheptadecanoylglycerol ⇌ CMP + Diisoheptadecanoylphosphatidylglycerophosphate | cytosol | 2.7.8.5 | k141_80735_1029_1613 | -
anteisoheptadecanoyl-CDPdiacylglycerol:sn-glycerol-3-phosphate 3-phosphatidyltransferase | Glycerol-3-phosphate + CDP-1,2-dianteisoheptadecanoylglycerol ⇌ CMP + Dianteisoheptadecanoylphosphatidylglycerophosphate | cytosol | 2.7.8.5 | k141_80735_1029_1613 | -
isotetradecanoyl-CDPdiacylglycerol:sn-glycerol-3-phosphate 3-phosphatidyltransferase | Glycerol-3-phosphate + CDP-1,2-diisotetradecanoylglycerol ⇌ CMP + Diisotetradecanoylphosphatidylglycerophosphate | cytosol | 2.7.8.5 | k141_80735_1029_1613 | -
isopentadecanoyl-CDPdiacylglycerol:sn-glycerol-3-phosphate 3-phosphatidyltransferase | Glycerol-3-phosphate + CDP-1,2-diisopentadecanoylglycerol ⇌ CMP + Diisopentadecanoylphosphatidylglycerophosphate | cytosol | 2.7.8.5 | k141_80735_1029_1613 | -
anteisopentadecanoyl-CDPdiacylglycerol:sn-glycerol-3-phosphate 3-phosphatidyltransferase | Glycerol-3-phosphate + CDP-1,2-dianteisopentadecanoylglycerol ⇌ CMP + Dianteisopentadecanoylphosphatidylglycerophosphate | cytosol | 2.7.8.5 | k141_80735_1029_1613 | -
isohexadecanoyl-CDPdiacylglycerol:sn-glycerol-3-phosphate 3-phosphatidyltransferase | Glycerol-3-phosphate + CDP-1,2-diisohexadecanoylglycerol ⇌ CMP + Diisohexadecanoylphosphatidylglycerophosphate | cytosol | 2.7.8.5 | k141_80735_1029_1613 | -

Subsystem: cardiolipin biosynthesis III